One subsystem of ecModel (SysBioChalmers/EnzymeConstrained_humanModels), a genome-scale metabolic model of Homo sapiens: 349 reactions and 90 genes (part 2 of 2).

- 7.3099e-06 prot_Q6PFW1 [extracellular] + pmet_HMR_7656 [cytosol] -> 1D-myo-inositol-bisdiphosphate-tetrakisphosphate [cytosol] + ADP [cytosol]. (No2), encoded by PPIP5K1.
- pmet_HMR_7652 [cytosol] + 7.3099e-06 prot_O43314 [extracellular] -> 5-pp-inspP5 [cytosol] + ADP [cytosol]. (No2), encoded by PPIP5K2.
- pmet_HMR_7652 [cytosol] + 7.3099e-06 prot_Q6PFW1 [extracellular] -> 5-pp-inspP5 [cytosol] + ADP [cytosol]. (No3), encoded by PPIP5K1.
- pmet_HMR_7652 [cytosol] + 0.0092593 prot_Q92551 [extracellular] -> 5-pp-inspP5 [cytosol] + ADP [cytosol]. (No4), encoded by IP6K1.
- 1D-myo-inositol-1,3,4,5-tetrakisphosphate + H2O -> pmet_HMR_6565 in the cytosol. (arm), encoded by INPP5A or INPP5K or INPP5J.
- 9.6848e-07 prot_Q14642 [extracellular] + pmet_HMR_6565 [cytosol] -> 1D-myo-inositol-1,3,4-trisphosphate [cytosol] + Pi [cytosol]. (No1), encoded by INPP5A.
- 1D-myo-inositol-1,3,4-trisphosphate [cytosol] + ATP [cytosol] + 7.7809e-07 prot_Q13572 [extracellular] -> 1D-myo-inositol-1,3,4,5-tetrakisphosphate [cytosol] + ADP [cytosol] + H+ [cytosol]. (No1), encoded by ITPK1.
- 1D-myo-inositol-1,3,4-trisphosphate [cytosol] + ATP [cytosol] + 7.7809e-07 prot_Q13572 [extracellular] -> 1D-myo-inositol-1,3,4,6-tetrakisphosphate [cytosol] + ADP [cytosol] + H+ [cytosol]. (No1), encoded by ITPK1.
- 1D-myo-inositol-1,3,4,6-tetrakisphosphate [cytosol] + ATP [cytosol] + 0.00014119 prot_Q8NFU5 [extracellular] -> 1D-myo-inositol-1,3,4,5,6-pentakisphosphate [cytosol] + ADP [cytosol] + H+ [cytosol]. (No1), encoded by IPMK.
- 1D-myo-inositol-1,3,4-trisphosphate [cytosol] + H2O [cytosol] + 3.0547e-05 prot_P49441 [extracellular] -> 1D-myo-inositol-3,4-bisphosphate [cytosol] + Pi [cytosol]. (No1), encoded by INPP1.
- 1D-myo-inositol-3,4-bisphosphate + H2O -> pmet_HMR_6570 in the cytosol. (arm), encoded by INPP4A or INPP4B.
- 2.8607e-07 prot_Q96PE3 [extracellular] + pmet_HMR_6570 [cytosol] -> 1D-myo-inositol-3-phosphate [cytosol] + Pi [cytosol]. (No1), encoded by INPP4A.
- 2.8607e-07 prot_O15327 [extracellular] + pmet_HMR_6570 [cytosol] -> 1D-myo-inositol-3-phosphate [cytosol] + Pi [cytosol]. (No2), encoded by INPP4B.
- 9.6848e-07 prot_Q9BT40 [extracellular] + pmet_HMR_6565 [cytosol] -> 1D-myo-inositol-1,3,4-trisphosphate [cytosol] + Pi [cytosol]. (No2), encoded by INPP5K.
- 9.6848e-07 prot_Q15735 [extracellular] + pmet_HMR_6565 [cytosol] -> 1D-myo-inositol-1,3,4-trisphosphate [cytosol] + Pi [cytosol]. (No3), encoded by INPP5J.
- pmet_HMR_6563 [cytosol] + 0.00025253 prot_P23677 [extracellular] -> 1D-myo-inositol-1,3,4,5-tetrakisphosphate [cytosol] + ADP [cytosol] + H+ [cytosol]. (No2), encoded by ITPKA.
- pmet_HMR_6563 [cytosol] + 0.00025253 prot_P27987 [extracellular] -> 1D-myo-inositol-1,3,4,5-tetrakisphosphate [cytosol] + ADP [cytosol] + H+ [cytosol]. (No3), encoded by ITPKB.
- 3.2051e-07 prot_Q4KWH8 [extracellular] + pmet_HMR_6559 [cytosol] -> 1,2-diacylglycerol-LD-TAG pool [cytosol] + D-myo-inositol-1,4,5-trisphosphate [cytosol] + H+ [cytosol]. (No2), encoded by PLCH1.
- 3.2051e-07 prot_Q9BRC7 [extracellular] + pmet_HMR_6559 [cytosol] -> 1,2-diacylglycerol-LD-TAG pool [cytosol] + D-myo-inositol-1,4,5-trisphosphate [cytosol] + H+ [cytosol]. (No3), encoded by PLCD4.
- 3.2051e-07 prot_P19174 [extracellular] + pmet_HMR_6559 [cytosol] -> 1,2-diacylglycerol-LD-TAG pool [cytosol] + D-myo-inositol-1,4,5-trisphosphate [cytosol] + H+ [cytosol]. (No4), encoded by PLCG1.
- 3.2051e-07 prot_Q9P212 [extracellular] + pmet_HMR_6559 [cytosol] -> 1,2-diacylglycerol-LD-TAG pool [cytosol] + D-myo-inositol-1,4,5-trisphosphate [cytosol] + H+ [cytosol]. (No5), encoded by PLCE1.
- 3.2051e-07 prot_Q01970 [extracellular] + pmet_HMR_6559 [cytosol] -> 1,2-diacylglycerol-LD-TAG pool [cytosol] + D-myo-inositol-1,4,5-trisphosphate [cytosol] + H+ [cytosol]. (No6), encoded by PLCB3.
- 3.2051e-07 prot_Q9UPR0 [extracellular] + pmet_HMR_6559 [cytosol] -> 1,2-diacylglycerol-LD-TAG pool [cytosol] + D-myo-inositol-1,4,5-trisphosphate [cytosol] + H+ [cytosol]. (No7), encoded by PLCL2.
- 3.2051e-07 prot_Q8N3E9 [extracellular] + pmet_HMR_6559 [cytosol] -> 1,2-diacylglycerol-LD-TAG pool [cytosol] + D-myo-inositol-1,4,5-trisphosphate [cytosol] + H+ [cytosol]. (No8), encoded by PLCD3.
- 3.2051e-07 prot_P51178 [extracellular] + pmet_HMR_6559 [cytosol] -> 1,2-diacylglycerol-LD-TAG pool [cytosol] + D-myo-inositol-1,4,5-trisphosphate [cytosol] + H+ [cytosol]. (No9), encoded by PLCD1.
- 3.2051e-07 prot_P16885 [extracellular] + pmet_HMR_6559 [cytosol] -> 1,2-diacylglycerol-LD-TAG pool [cytosol] + D-myo-inositol-1,4,5-trisphosphate [cytosol] + H+ [cytosol]. (No10), encoded by ENSG00000197943.
- 3.2051e-07 prot_Q0VAA5 [extracellular] + pmet_HMR_6559 [cytosol] -> 1,2-diacylglycerol-LD-TAG pool [cytosol] + D-myo-inositol-1,4,5-trisphosphate [cytosol] + H+ [cytosol]. (No11), encoded by PLCXD2.
- 0.00060106 prot_Q5T9C9 [extracellular] + pmet_HMR_6595 [cytosol] -> ADP [cytosol] + H+ [cytosol] + phosphatidylinositol-3,4,5-trisphosphate [cytosol]. (No2), encoded by PIP5KL1.
- 0.00060106 prot_O60331 [extracellular] + pmet_HMR_6595 [cytosol] -> ADP [cytosol] + H+ [cytosol] + phosphatidylinositol-3,4,5-trisphosphate [cytosol]. (No3), encoded by PIP5K1C.
- pmet_HMR_6553 [cytosol] + 2.8607e-07 prot_Q86T03 [extracellular] -> 1-phosphatidyl-1D-myo-inositol-5-phosphate [cytosol] + Pi [cytosol]. (No2), encoded by PIP4P1.
- pmet_HMR_6551 [cytosol] + 0.00060106 prot_Q5T9C9 [extracellular] -> ADP [cytosol] + H+ [cytosol] + phosphatidylinositol-4,5-bisphosphate [cytosol]. (No2), encoded by PIP5KL1.
- pmet_HMR_6551 [cytosol] + 0.00060106 prot_O60331 [extracellular] -> ADP [cytosol] + H+ [cytosol] + phosphatidylinositol-4,5-bisphosphate [cytosol]. (No3), encoded by PIP5K1C.
- 1-phosphatidyl-1D-myo-inositol-4-phosphate + H2O -> pmet_HMR_8822 in the cytosol. (arm), encoded by PLCB4 or PLCH1 or PLCD4 or PLCG1 or PLCE1 or PLCB3 or PLCL2 or PLCD3 or PLCD1 or ENSG00000197943 or PLCXD2.
- 3.2051e-07 prot_Q15147 [extracellular] + pmet_HMR_8822 [cytosol] -> 1,2-diacylglycerol-LD-TAG pool [cytosol] + 1D-myo-inositol-1,4-bisphosphate [cytosol] + H+ [cytosol]. (No1), encoded by PLCB4.
- 3.2051e-07 prot_Q4KWH8 [extracellular] + pmet_HMR_8822 [cytosol] -> 1,2-diacylglycerol-LD-TAG pool [cytosol] + 1D-myo-inositol-1,4-bisphosphate [cytosol] + H+ [cytosol]. (No2), encoded by PLCH1.
- 3.2051e-07 prot_Q9BRC7 [extracellular] + pmet_HMR_8822 [cytosol] -> 1,2-diacylglycerol-LD-TAG pool [cytosol] + 1D-myo-inositol-1,4-bisphosphate [cytosol] + H+ [cytosol]. (No3), encoded by PLCD4.
- 3.2051e-07 prot_P19174 [extracellular] + pmet_HMR_8822 [cytosol] -> 1,2-diacylglycerol-LD-TAG pool [cytosol] + 1D-myo-inositol-1,4-bisphosphate [cytosol] + H+ [cytosol]. (No4), encoded by PLCG1.
- 3.2051e-07 prot_Q9P212 [extracellular] + pmet_HMR_8822 [cytosol] -> 1,2-diacylglycerol-LD-TAG pool [cytosol] + 1D-myo-inositol-1,4-bisphosphate [cytosol] + H+ [cytosol]. (No5), encoded by PLCE1.
- 3.2051e-07 prot_Q01970 [extracellular] + pmet_HMR_8822 [cytosol] -> 1,2-diacylglycerol-LD-TAG pool [cytosol] + 1D-myo-inositol-1,4-bisphosphate [cytosol] + H+ [cytosol]. (No6), encoded by PLCB3.
- 3.2051e-07 prot_Q9UPR0 [extracellular] + pmet_HMR_8822 [cytosol] -> 1,2-diacylglycerol-LD-TAG pool [cytosol] + 1D-myo-inositol-1,4-bisphosphate [cytosol] + H+ [cytosol]. (No7), encoded by PLCL2.
- 3.2051e-07 prot_Q8N3E9 [extracellular] + pmet_HMR_8822 [cytosol] -> 1,2-diacylglycerol-LD-TAG pool [cytosol] + 1D-myo-inositol-1,4-bisphosphate [cytosol] + H+ [cytosol]. (No8), encoded by PLCD3.
- 3.2051e-07 prot_P51178 [extracellular] + pmet_HMR_8822 [cytosol] -> 1,2-diacylglycerol-LD-TAG pool [cytosol] + 1D-myo-inositol-1,4-bisphosphate [cytosol] + H+ [cytosol]. (No9), encoded by PLCD1.
- 3.2051e-07 prot_P16885 [extracellular] + pmet_HMR_8822 [cytosol] -> 1,2-diacylglycerol-LD-TAG pool [cytosol] + 1D-myo-inositol-1,4-bisphosphate [cytosol] + H+ [cytosol]. (No10), encoded by ENSG00000197943.
- 3.2051e-07 prot_Q0VAA5 [extracellular] + pmet_HMR_8822 [cytosol] -> 1,2-diacylglycerol-LD-TAG pool [cytosol] + 1D-myo-inositol-1,4-bisphosphate [cytosol] + H+ [cytosol]. (No11), encoded by PLCXD2.
- 0.00060106 prot_Q5T9C9 [extracellular] + pmet_HMR_8813 [cytosol] -> 1-phosphatidyl-1D-myo-inositol-3,4-bisphosphate [cytosol] + ADP [cytosol] + H+ [cytosol]. (No2), encoded by PIP5KL1.
- 0.00060106 prot_O60331 [extracellular] + pmet_HMR_8813 [cytosol] -> 1-phosphatidyl-1D-myo-inositol-3,4-bisphosphate [cytosol] + ADP [cytosol] + H+ [cytosol]. (No3), encoded by PIP5K1C.
- 1-phosphatidyl-1D-myo-inositol-3-phosphate + ATP -> pmet_HMR_8815 in the cytosol. (arm), encoded by PIP5K1A or PIP5KL1 or PIP5K1C.
- 0.00060106 prot_Q99755 [extracellular] + pmet_HMR_8815 [cytosol] -> ADP [cytosol] + H+ [cytosol] + phosphatidylinositol-3,5-bisphosphate [cytosol]. (No1), encoded by PIP5K1A.
- 0.00060106 prot_Q5T9C9 [extracellular] + pmet_HMR_8815 [cytosol] -> ADP [cytosol] + H+ [cytosol] + phosphatidylinositol-3,5-bisphosphate [cytosol]. (No2), encoded by PIP5KL1.
- 0.00060106 prot_O60331 [extracellular] + pmet_HMR_8815 [cytosol] -> ADP [cytosol] + H+ [cytosol] + phosphatidylinositol-3,5-bisphosphate [cytosol]. (No3), encoded by PIP5K1C.
- pmet_HMR_6545 [cytosol] + 2.8607e-07 prot_Q13613 [extracellular] -> 1-phosphatidyl-1D-myo-inositol-3-phosphate [cytosol] + Pi [cytosol]. (No2), encoded by MTMR1.
- pmet_HMR_6545 [cytosol] + 2.8607e-07 prot_Q13614 [extracellular] -> 1-phosphatidyl-1D-myo-inositol-3-phosphate [cytosol] + Pi [cytosol]. (No3), encoded by MTMR2.
- pmet_HMR_6545 [cytosol] + 2.8607e-07 prot_Q96EF0 [extracellular] -> 1-phosphatidyl-1D-myo-inositol-3-phosphate [cytosol] + Pi [cytosol]. (No4), encoded by MTMR8.
- pmet_HMR_6545 [cytosol] + 2.8607e-07 prot_Q63HR2 [extracellular] -> 1-phosphatidyl-1D-myo-inositol-3-phosphate [cytosol] + Pi [cytosol]. (No5), encoded by TNS2.
- pmet_HMR_6545 [cytosol] + 2.8607e-07 prot_Q86UY8 [extracellular] -> 1-phosphatidyl-1D-myo-inositol-3-phosphate [cytosol] + Pi [cytosol]. (No6), encoded by NT5DC3.
- pmet_HMR_6545 [cytosol] + 2.8607e-07 prot_Q92562 [extracellular] -> 1-phosphatidyl-1D-myo-inositol-3-phosphate [cytosol] + Pi [cytosol]. (No7), encoded by FIG4.
- 2.8607e-07 prot_Q8TCD5 [extracellular] + pmet_HMR_6545 [cytosol] -> 1-phosphatidyl-1D-myo-inositol-3-phosphate [cytosol] + Pi [cytosol]. (No8), encoded by NT5C.
- 2.8607e-07 prot_Q9BX95 [extracellular] + pmet_HMR_6545 [cytosol] -> 1-phosphatidyl-1D-myo-inositol-3-phosphate [cytosol] + Pi [cytosol]. (No9), encoded by SGPP1.
- pmet_HMR_6545 [cytosol] + 2.8607e-07 prot_Q05D32 [extracellular] -> 1-phosphatidyl-1D-myo-inositol-3-phosphate [cytosol] + Pi [cytosol]. (No10), encoded by CTDSPL2.
- pmet_HMR_6545 [cytosol] + 2.8607e-07 prot_Q9Y217 [extracellular] -> 1-phosphatidyl-1D-myo-inositol-3-phosphate [cytosol] + Pi [cytosol]. (No11), encoded by MTMR6.
- 2.8607e-07 prot_O75319 [extracellular] + pmet_HMR_6545 [cytosol] -> 1-phosphatidyl-1D-myo-inositol-3-phosphate [cytosol] + Pi [cytosol]. (No12), encoded by DUSP11.
- 2.8607e-07 prot_A2A3K4 [extracellular] + pmet_HMR_6545 [cytosol] -> 1-phosphatidyl-1D-myo-inositol-3-phosphate [cytosol] + Pi [cytosol]. (No13), encoded by PTPDC1.
- pmet_HMR_6545 [cytosol] + 2.8607e-07 prot_Q8NBV4 [extracellular] -> 1-phosphatidyl-1D-myo-inositol-3-phosphate [cytosol] + Pi [cytosol]. (No14), encoded by PLPP7.
- pmet_HMR_6545 [cytosol] + 2.8607e-07 prot_Q8IWX5 [extracellular] -> 1-phosphatidyl-1D-myo-inositol-3-phosphate [cytosol] + Pi [cytosol]. (No15), encoded by SGPP2.
- pmet_HMR_6545 [cytosol] + 2.8607e-07 prot_Q8NCE2 [extracellular] -> 1-phosphatidyl-1D-myo-inositol-3-phosphate [cytosol] + Pi [cytosol]. (No16), encoded by MTMR14.
- pmet_HMR_6545 [cytosol] + 2.8607e-07 prot_O15357 [extracellular] -> 1-phosphatidyl-1D-myo-inositol-3-phosphate [cytosol] + Pi [cytosol]. (No17), encoded by INPPL1.
- pmet_HMR_6545 [cytosol] + 0.00019841 prot_Q10713 [extracellular] -> 1-phosphatidyl-1D-myo-inositol-3-phosphate [cytosol] + Pi [cytosol]. (No18), encoded by PMPCA.
- pmet_HMR_6545 [cytosol] + 1.712e-05 prot_Q9Y2H2 [extracellular] -> 1-phosphatidyl-1D-myo-inositol-3-phosphate [cytosol] + Pi [cytosol]. (No19), encoded by INPP5F.
- 2.8607e-07 prot_Q9NPB1 [extracellular] + pmet_HMR_6545 [cytosol] -> 1-phosphatidyl-1D-myo-inositol-3-phosphate [cytosol] + Pi [cytosol]. (No20), encoded by NT5M.
- pmet_HMR_6545 [cytosol] + 2.8607e-07 prot_Q8IY26 [extracellular] -> 1-phosphatidyl-1D-myo-inositol-3-phosphate [cytosol] + Pi [cytosol]. (No21), encoded by PLPP6.
- pmet_HMR_6545 [cytosol] + 2.8607e-07 prot_Q9NTJ5 [extracellular] -> 1-phosphatidyl-1D-myo-inositol-3-phosphate [cytosol] + Pi [cytosol]. (No22), encoded by SACM1L.
- pmet_HMR_6545 [cytosol] + 2.8607e-07 prot_Q86V88 [extracellular] -> 1-phosphatidyl-1D-myo-inositol-3-phosphate [cytosol] + Pi [cytosol]. (No23), encoded by MDP1.
- pmet_HMR_6549 [cytosol] + 2.8607e-07 prot_O15327 [extracellular] -> 1-phosphatidyl-1D-myo-inositol-3-phosphate [cytosol] + Pi [cytosol]. (No2), encoded by INPP4B.
- pmet_HMR_6552 [cytosol] + 0.00012816 prot_Q01968 [extracellular] -> 1-phosphatidyl-1D-myo-inositol-4-phosphate [cytosol] + Pi [cytosol]. (No2), encoded by OCRL.
- pmet_HMR_6552 [cytosol] + 0.00012816 prot_Q9NRR6 [extracellular] -> 1-phosphatidyl-1D-myo-inositol-4-phosphate [cytosol] + Pi [cytosol]. (No3), encoded by INPP5E.
- pmet_HMR_6552 [cytosol] + 0.00012816 prot_O43426 [extracellular] -> 1-phosphatidyl-1D-myo-inositol-4-phosphate [cytosol] + Pi [cytosol]. (No4), encoded by SYNJ1.
- pmet_HMR_6552 [cytosol] + 0.00012816 prot_P32019 [extracellular] -> 1-phosphatidyl-1D-myo-inositol-4-phosphate [cytosol] + Pi [cytosol]. (No5), encoded by INPP5B.
- pmet_HMR_6554 [cytosol] + 0.026455 prot_Q8TBX8 [extracellular] -> ADP [cytosol] + phosphatidylinositol-4,5-bisphosphate [cytosol]. (No2), encoded by PIP4K2C.
- pmet_HMR_6554 [cytosol] + 0.026455 prot_P78356 [extracellular] -> ADP [cytosol] + phosphatidylinositol-4,5-bisphosphate [cytosol]. (No3), encoded by PIP4K2B.
- 0.00060106 prot_Q5T9C9 [extracellular] + pmet_HMR_6579 [cytosol] -> 1-phosphatidyl-1D-myo-inositol-5-phosphate [cytosol] + ADP [cytosol]. (No2), encoded by PIP5KL1.
- 0.00060106 prot_O60331 [extracellular] + pmet_HMR_6579 [cytosol] -> 1-phosphatidyl-1D-myo-inositol-5-phosphate [cytosol] + ADP [cytosol]. (No3), encoded by PIP5K1C.
- 2.8607e-07 prot_Q13613 [extracellular] + pmet_HMR_6547 [cytosol] -> PI pool [cytosol] + Pi [cytosol]. (No2), encoded by MTMR1.
- 2.8607e-07 prot_Q13614 [extracellular] + pmet_HMR_6547 [cytosol] -> PI pool [cytosol] + Pi [cytosol]. (No3), encoded by MTMR2.
- 2.8607e-07 prot_Q96EF0 [extracellular] + pmet_HMR_6547 [cytosol] -> PI pool [cytosol] + Pi [cytosol]. (No4), encoded by MTMR8.
- 2.8607e-07 prot_Q63HR2 [extracellular] + pmet_HMR_6547 [cytosol] -> PI pool [cytosol] + Pi [cytosol]. (No5), encoded by TNS2.
- 2.8607e-07 prot_Q86UY8 [extracellular] + pmet_HMR_6547 [cytosol] -> PI pool [cytosol] + Pi [cytosol]. (No6), encoded by NT5DC3.
- 2.8607e-07 prot_Q92562 [extracellular] + pmet_HMR_6547 [cytosol] -> PI pool [cytosol] + Pi [cytosol]. (No7), encoded by FIG4.
- 2.8607e-07 prot_Q8TCD5 [extracellular] + pmet_HMR_6547 [cytosol] -> PI pool [cytosol] + Pi [cytosol]. (No8), encoded by NT5C.
- 2.8607e-07 prot_Q9BX95 [extracellular] + pmet_HMR_6547 [cytosol] -> PI pool [cytosol] + Pi [cytosol]. (No9), encoded by SGPP1.
- 2.8607e-07 prot_Q05D32 [extracellular] + pmet_HMR_6547 [cytosol] -> PI pool [cytosol] + Pi [cytosol]. (No10), encoded by CTDSPL2.
- 2.8607e-07 prot_Q9Y217 [extracellular] + pmet_HMR_6547 [cytosol] -> PI pool [cytosol] + Pi [cytosol]. (No11), encoded by MTMR6.
- 2.8607e-07 prot_O75319 [extracellular] + pmet_HMR_6547 [cytosol] -> PI pool [cytosol] + Pi [cytosol]. (No12), encoded by DUSP11.
- 2.8607e-07 prot_A2A3K4 [extracellular] + pmet_HMR_6547 [cytosol] -> PI pool [cytosol] + Pi [cytosol]. (No13), encoded by PTPDC1.
- 2.8607e-07 prot_Q8NBV4 [extracellular] + pmet_HMR_6547 [cytosol] -> PI pool [cytosol] + Pi [cytosol]. (No14), encoded by PLPP7.
- 2.8607e-07 prot_Q8IWX5 [extracellular] + pmet_HMR_6547 [cytosol] -> PI pool [cytosol] + Pi [cytosol]. (No15), encoded by SGPP2.
- 2.8607e-07 prot_Q8NCE2 [extracellular] + pmet_HMR_6547 [cytosol] -> PI pool [cytosol] + Pi [cytosol]. (No16), encoded by MTMR14.
- 2.8607e-07 prot_O15357 [extracellular] + pmet_HMR_6547 [cytosol] -> PI pool [cytosol] + Pi [cytosol]. (No17), encoded by INPPL1.
- 0.00019841 prot_Q10713 [extracellular] + pmet_HMR_6547 [cytosol] -> PI pool [cytosol] + Pi [cytosol]. (No18), encoded by PMPCA.
- 1.712e-05 prot_Q9Y2H2 [extracellular] + pmet_HMR_6547 [cytosol] -> PI pool [cytosol] + Pi [cytosol]. (No19), encoded by INPP5F.
- 2.8607e-07 prot_Q9NPB1 [extracellular] + pmet_HMR_6547 [cytosol] -> PI pool [cytosol] + Pi [cytosol]. (No20), encoded by NT5M.
- 2.8607e-07 prot_Q8IY26 [extracellular] + pmet_HMR_6547 [cytosol] -> PI pool [cytosol] + Pi [cytosol]. (No21), encoded by PLPP6.
- 2.8607e-07 prot_Q9NTJ5 [extracellular] + pmet_HMR_6547 [cytosol] -> PI pool [cytosol] + Pi [cytosol]. (No22), encoded by SACM1L.
- 2.8607e-07 prot_Q86V88 [extracellular] + pmet_HMR_6547 [cytosol] -> PI pool [cytosol] + Pi [cytosol]. (No23), encoded by MDP1.
- pmet_HMR_6546 [cytosol] + 0.00010028 prot_Q9UBF8 [extracellular] -> 1-phosphatidyl-1D-myo-inositol-4-phosphate [cytosol] + ADP [cytosol] + H+ [cytosol]. (No2), encoded by PI4KB.
- pmet_HMR_6546 [cytosol] + 0.00010028 prot_Q9BTU6 [extracellular] -> 1-phosphatidyl-1D-myo-inositol-4-phosphate [cytosol] + ADP [cytosol] + H+ [cytosol]. (No3), encoded by PI4K2A.
- pmet_HMR_6546 [cytosol] + 0.00010028 prot_P42356 [extracellular] -> 1-phosphatidyl-1D-myo-inositol-4-phosphate [cytosol] + ADP [cytosol] + H+ [cytosol]. (No4), encoded by PI4KA.
- pmet_HMR_6543 [cytosol] + 2.8607e-07 prot_Q13496 [extracellular] -> PI pool [cytosol] + Pi [cytosol]. (No2), encoded by MTM1.
- ATP + PI pool -> pmet_HMR_6580 in the Golgi apparatus. (arm), encoded by PIP5K1A or PIP5KL1 or PIP5K1C.
- 0.00060106 prot_Q99755 [extracellular] + pmet_HMR_6580 [Golgi apparatus] -> 1-phosphatidyl-1D-myo-inositol-5-phosphate [Golgi apparatus] + ADP [Golgi apparatus]. (No1), encoded by PIP5K1A.
- 1-phosphatidyl-1D-myo-inositol-5-phosphate [Golgi apparatus] + H2O [Golgi apparatus] + 1.0767e-06 prot_P60484 [extracellular] -> PI pool [Golgi apparatus] + Pi [Golgi apparatus]. (No1), encoded by PTEN.
- 0.00060106 prot_Q5T9C9 [extracellular] + pmet_HMR_6580 [Golgi apparatus] -> 1-phosphatidyl-1D-myo-inositol-5-phosphate [Golgi apparatus] + ADP [Golgi apparatus]. (No2), encoded by PIP5KL1.
- 0.00060106 prot_O60331 [extracellular] + pmet_HMR_6580 [Golgi apparatus] -> 1-phosphatidyl-1D-myo-inositol-5-phosphate [Golgi apparatus] + ADP [Golgi apparatus]. (No3), encoded by PIP5K1C.
- ATP + PI pool -> pmet_HMR_6581 in the endoplasmic reticulum. (arm), encoded by PIP5K1A or PIP5KL1 or PIP5K1C.
- 0.00060106 prot_Q99755 [extracellular] + pmet_HMR_6581 [endoplasmic reticulum] -> 1-phosphatidyl-1D-myo-inositol-5-phosphate [endoplasmic reticulum] + ADP [endoplasmic reticulum]. (No1), encoded by PIP5K1A.
- 1-phosphatidyl-1D-myo-inositol-5-phosphate [endoplasmic reticulum] + H2O [endoplasmic reticulum] + 1.0767e-06 prot_P60484 [extracellular] -> PI pool [endoplasmic reticulum] + Pi [endoplasmic reticulum]. (No1), encoded by PTEN.
- 0.00060106 prot_Q5T9C9 [extracellular] + pmet_HMR_6581 [endoplasmic reticulum] -> 1-phosphatidyl-1D-myo-inositol-5-phosphate [endoplasmic reticulum] + ADP [endoplasmic reticulum]. (No2), encoded by PIP5KL1.
- 0.00060106 prot_O60331 [extracellular] + pmet_HMR_6581 [endoplasmic reticulum] -> 1-phosphatidyl-1D-myo-inositol-5-phosphate [endoplasmic reticulum] + ADP [endoplasmic reticulum]. (No3), encoded by PIP5K1C.
- 1D-myo-inositol-1,3,4,5-tetrakisphosphate [nucleus] + ATP [nucleus] + 0.00014119 prot_Q8NFU5 [extracellular] -> 1D-myo-inositol-1,3,4,5,6-pentakisphosphate [nucleus] + ADP [nucleus] + H+ [nucleus]. (No1), encoded by IPMK.
- 1D-myo-inositol-1,4,5,6-tetrakisphosphate [nucleus] + ATP [nucleus] + 0.00014119 prot_Q8NFU5 [extracellular] -> 1D-myo-inositol-1,3,4,5,6-pentakisphosphate [nucleus] + ADP [nucleus] + H+ [nucleus]. (No1), encoded by IPMK.
- ATP [nucleus] + D-myo-inositol-1,4,5-trisphosphate [nucleus] + 0.00014119 prot_Q8NFU5 [extracellular] -> 1D-myo-inositol-1,4,5,6-tetrakisphosphate [nucleus] + ADP [nucleus] + H+ [nucleus]. (No1), encoded by IPMK.
- ATP [nucleus] + D-myo-inositol-1,4,5-trisphosphate [nucleus] + 0.00014119 prot_Q8NFU5 [extracellular] -> 1D-myo-inositol-1,3,4,5-tetrakisphosphate [nucleus] + ADP [nucleus] + H+ [nucleus]. (No1), encoded by IPMK.
- H2O [nucleus] + phosphatidylinositol-3,4,5-trisphosphate [nucleus] + 1.0767e-06 prot_P60484 [extracellular] -> phosphatidylinositol-4,5-bisphosphate [nucleus] + Pi [nucleus]. (No1), encoded by PTEN.
- ATP + phosphatidylinositol-4,5-bisphosphate -> pmet_HMR_8816 in the nucleus. (arm), encoded by PIK3CB or PIK3CA or PIK3CD.
- 7.7809e-07 prot_P42338 [extracellular] + pmet_HMR_8816 [nucleus] -> ADP [nucleus] + H+ [nucleus] + phosphatidylinositol-3,4,5-trisphosphate [nucleus]. (No1), encoded by PIK3CB.
- H2O [nucleus] + phosphatidylinositol-3,4,5-trisphosphate [nucleus] + 2.8607e-07 prot_O15357 [extracellular] -> 1-phosphatidyl-1D-myo-inositol-3,4-bisphosphate [nucleus] + Pi [nucleus]. (No1), encoded by INPPL1.
- 1-phosphatidyl-1D-myo-inositol-3,4-bisphosphate [nucleus] + H2O [nucleus] + 2.8607e-07 prot_Q13496 [extracellular] -> 1-phosphatidyl-1D-myo-inositol-4-phosphate [nucleus] + Pi [nucleus]. (No1), encoded by MTM1.
- 1-phosphatidyl-1D-myo-inositol-4-phosphate [nucleus] + ATP [nucleus] + 7.7809e-07 prot_O00443 [extracellular] + 7.7809e-07 prot_O00750 [extracellular] -> 1-phosphatidyl-1D-myo-inositol-3,4-bisphosphate [nucleus] + ADP [nucleus] + H+ [nucleus]. (No1), encoded by PIK3C2A and PIK3C2B.
- 1-phosphatidyl-1D-myo-inositol-3,4-bisphosphate + H2O -> pmet_HMR_8810 in the nucleus. (arm), encoded by INPP4A or INPP4B.
- 2.8607e-07 prot_Q96PE3 [extracellular] + pmet_HMR_8810 [nucleus] -> 1-phosphatidyl-1D-myo-inositol-3-phosphate [nucleus] + Pi [nucleus]. (No1), encoded by INPP4A.
- 1-phosphatidyl-1D-myo-inositol-3-phosphate [nucleus] + H2O [nucleus] + 2.8607e-07 prot_Q13496 [extracellular] -> PI pool [nucleus] + Pi [nucleus]. (No1), encoded by MTM1.
- ATP [nucleus] + PI pool [nucleus] + 0.015035 prot_Q8NEB9 [extracellular] -> 1-phosphatidyl-1D-myo-inositol-3-phosphate [nucleus] + ADP [nucleus] + H+ [nucleus]. (No1), encoded by PIK3C3.
- 1-phosphatidyl-1D-myo-inositol-3-phosphate + ATP -> pmet_HMR_8814 in the nucleus. (arm), encoded by PIP5K1A or PIP5KL1 or PIP5K1C.
- 0.00060106 prot_Q99755 [extracellular] + pmet_HMR_8814 [nucleus] -> 1-phosphatidyl-1D-myo-inositol-3,4-bisphosphate [nucleus] + ADP [nucleus] + H+ [nucleus]. (No1), encoded by PIP5K1A.
- 1-phosphatidyl-1D-myo-inositol-3,4-bisphosphate + ATP -> pmet_HMR_8811 in the nucleus. (arm), encoded by PIP5K1A or PIP5KL1 or PIP5K1C.
- 0.00060106 prot_Q99755 [extracellular] + pmet_HMR_8811 [nucleus] -> ADP [nucleus] + H+ [nucleus] + phosphatidylinositol-3,4,5-trisphosphate [nucleus]. (No1), encoded by PIP5K1A.
- 0.00060106 prot_Q5T9C9 [extracellular] + pmet_HMR_8811 [nucleus] -> ADP [nucleus] + H+ [nucleus] + phosphatidylinositol-3,4,5-trisphosphate [nucleus]. (No2), encoded by PIP5KL1.
- 0.00060106 prot_O60331 [extracellular] + pmet_HMR_8811 [nucleus] -> ADP [nucleus] + H+ [nucleus] + phosphatidylinositol-3,4,5-trisphosphate [nucleus]. (No3), encoded by PIP5K1C.
- 0.00060106 prot_Q5T9C9 [extracellular] + pmet_HMR_8814 [nucleus] -> 1-phosphatidyl-1D-myo-inositol-3,4-bisphosphate [nucleus] + ADP [nucleus] + H+ [nucleus]. (No2), encoded by PIP5KL1.
- 0.00060106 prot_O60331 [extracellular] + pmet_HMR_8814 [nucleus] -> 1-phosphatidyl-1D-myo-inositol-3,4-bisphosphate [nucleus] + ADP [nucleus] + H+ [nucleus]. (No3), encoded by PIP5K1C.
- ATP + PI pool -> pmet_HMR_8830 in the nucleus. (arm), encoded by PI4K2B or PI4KB or PI4K2A or PI4KA or ENSG00000281028.
- 0.00010028 prot_Q8TCG2 [extracellular] + pmet_HMR_8830 [nucleus] -> 1-phosphatidyl-1D-myo-inositol-4-phosphate [nucleus] + ADP [nucleus] + H+ [nucleus]. (No1), encoded by PI4K2B.
- 1-phosphatidyl-1D-myo-inositol-4-phosphate + ATP -> pmet_HMR_8821 in the nucleus. (arm), encoded by PIP5K1A or PIP5KL1 or PIP5K1C.
- 0.00060106 prot_Q99755 [extracellular] + pmet_HMR_8821 [nucleus] -> ADP [nucleus] + H+ [nucleus] + phosphatidylinositol-4,5-bisphosphate [nucleus]. (No1), encoded by PIP5K1A.
- H2O + phosphatidylinositol-4,5-bisphosphate -> pmet_HMR_8817 in the nucleus. (arm), encoded by SYNJ2 or OCRL or INPP5E or SYNJ1 or INPP5B.
- 0.00012816 prot_O15056 [extracellular] + pmet_HMR_8817 [nucleus] -> 1-phosphatidyl-1D-myo-inositol-4-phosphate [nucleus] + Pi [nucleus]. (No1), encoded by SYNJ2.
- 0.00012816 prot_Q01968 [extracellular] + pmet_HMR_8817 [nucleus] -> 1-phosphatidyl-1D-myo-inositol-4-phosphate [nucleus] + Pi [nucleus]. (No2), encoded by OCRL.
- 0.00012816 prot_Q9NRR6 [extracellular] + pmet_HMR_8817 [nucleus] -> 1-phosphatidyl-1D-myo-inositol-4-phosphate [nucleus] + Pi [nucleus]. (No3), encoded by INPP5E.
- 0.00012816 prot_O43426 [extracellular] + pmet_HMR_8817 [nucleus] -> 1-phosphatidyl-1D-myo-inositol-4-phosphate [nucleus] + Pi [nucleus]. (No4), encoded by SYNJ1.
- 0.00012816 prot_P32019 [extracellular] + pmet_HMR_8817 [nucleus] -> 1-phosphatidyl-1D-myo-inositol-4-phosphate [nucleus] + Pi [nucleus]. (No5), encoded by INPP5B.
- H2O + phosphatidylinositol-4,5-bisphosphate -> pmet_HMR_8818 in the nucleus. (arm), encoded by PLCB4 or PLCD4 or PLCG1 or PLCE1 or PLCB3 or PLCD3 or PLCD1 or ENSG00000197943.
- 3.2051e-07 prot_Q15147 [extracellular] + pmet_HMR_8818 [nucleus] -> 1,2-diacylglycerol-LD-TAG pool [nucleus] + D-myo-inositol-1,4,5-trisphosphate [nucleus] + H+ [nucleus]. (No1), encoded by PLCB4.
- 3.2051e-07 prot_Q9BRC7 [extracellular] + pmet_HMR_8818 [nucleus] -> 1,2-diacylglycerol-LD-TAG pool [nucleus] + D-myo-inositol-1,4,5-trisphosphate [nucleus] + H+ [nucleus]. (No2), encoded by PLCD4.
- 3.2051e-07 prot_P19174 [extracellular] + pmet_HMR_8818 [nucleus] -> 1,2-diacylglycerol-LD-TAG pool [nucleus] + D-myo-inositol-1,4,5-trisphosphate [nucleus] + H+ [nucleus]. (No3), encoded by PLCG1.
- 3.2051e-07 prot_Q9P212 [extracellular] + pmet_HMR_8818 [nucleus] -> 1,2-diacylglycerol-LD-TAG pool [nucleus] + D-myo-inositol-1,4,5-trisphosphate [nucleus] + H+ [nucleus]. (No4), encoded by PLCE1.
- 3.2051e-07 prot_Q01970 [extracellular] + pmet_HMR_8818 [nucleus] -> 1,2-diacylglycerol-LD-TAG pool [nucleus] + D-myo-inositol-1,4,5-trisphosphate [nucleus] + H+ [nucleus]. (No5), encoded by PLCB3.
- 3.2051e-07 prot_Q8N3E9 [extracellular] + pmet_HMR_8818 [nucleus] -> 1,2-diacylglycerol-LD-TAG pool [nucleus] + D-myo-inositol-1,4,5-trisphosphate [nucleus] + H+ [nucleus]. (No6), encoded by PLCD3.
- 3.2051e-07 prot_P51178 [extracellular] + pmet_HMR_8818 [nucleus] -> 1,2-diacylglycerol-LD-TAG pool [nucleus] + D-myo-inositol-1,4,5-trisphosphate [nucleus] + H+ [nucleus]. (No7), encoded by PLCD1.
- 3.2051e-07 prot_P16885 [extracellular] + pmet_HMR_8818 [nucleus] -> 1,2-diacylglycerol-LD-TAG pool [nucleus] + D-myo-inositol-1,4,5-trisphosphate [nucleus] + H+ [nucleus]. (No8), encoded by ENSG00000197943.
- 0.00060106 prot_Q5T9C9 [extracellular] + pmet_HMR_8821 [nucleus] -> ADP [nucleus] + H+ [nucleus] + phosphatidylinositol-4,5-bisphosphate [nucleus]. (No2), encoded by PIP5KL1.
- 0.00060106 prot_O60331 [extracellular] + pmet_HMR_8821 [nucleus] -> ADP [nucleus] + H+ [nucleus] + phosphatidylinositol-4,5-bisphosphate [nucleus]. (No3), encoded by PIP5K1C.
- 0.00010028 prot_Q9UBF8 [extracellular] + pmet_HMR_8830 [nucleus] -> 1-phosphatidyl-1D-myo-inositol-4-phosphate [nucleus] + ADP [nucleus] + H+ [nucleus]. (No2), encoded by PI4KB.
- 0.00010028 prot_Q9BTU6 [extracellular] + pmet_HMR_8830 [nucleus] -> 1-phosphatidyl-1D-myo-inositol-4-phosphate [nucleus] + ADP [nucleus] + H+ [nucleus]. (No3), encoded by PI4K2A.
- 0.00010028 prot_P42356 [extracellular] + pmet_HMR_8830 [nucleus] -> 1-phosphatidyl-1D-myo-inositol-4-phosphate [nucleus] + ADP [nucleus] + H+ [nucleus]. (No4), encoded by PI4KA.
- ATP + PI pool -> pmet_HMR_8831 in the nucleus. (arm), encoded by PIP5K1A or PIP5KL1 or PIP5K1C.
- 0.00060106 prot_Q99755 [extracellular] + pmet_HMR_8831 [nucleus] -> 1-phosphatidyl-1D-myo-inositol-5-phosphate [nucleus] + ADP [nucleus]. (No1), encoded by PIP5K1A.
- 1-phosphatidyl-1D-myo-inositol-5-phosphate + ATP -> pmet_HMR_8826 in the nucleus. (arm), encoded by PIP4K2A or PIP4K2C or PIP4K2B.
- 0.026455 prot_P48426 [extracellular] + pmet_HMR_8826 [nucleus] -> ADP [nucleus] + phosphatidylinositol-4,5-bisphosphate [nucleus]. (No1), encoded by PIP4K2A.
- 0.026455 prot_Q8TBX8 [extracellular] + pmet_HMR_8826 [nucleus] -> ADP [nucleus] + phosphatidylinositol-4,5-bisphosphate [nucleus]. (No2), encoded by PIP4K2C.
- 0.026455 prot_P78356 [extracellular] + pmet_HMR_8826 [nucleus] -> ADP [nucleus] + phosphatidylinositol-4,5-bisphosphate [nucleus]. (No3), encoded by PIP4K2B.
- 0.00060106 prot_Q5T9C9 [extracellular] + pmet_HMR_8831 [nucleus] -> 1-phosphatidyl-1D-myo-inositol-5-phosphate [nucleus] + ADP [nucleus]. (No2), encoded by PIP5KL1.
- 0.00060106 prot_O60331 [extracellular] + pmet_HMR_8831 [nucleus] -> 1-phosphatidyl-1D-myo-inositol-5-phosphate [nucleus] + ADP [nucleus]. (No3), encoded by PIP5K1C.
- 2.8607e-07 prot_O15327 [extracellular] + pmet_HMR_8810 [nucleus] -> 1-phosphatidyl-1D-myo-inositol-3-phosphate [nucleus] + Pi [nucleus]. (No2), encoded by INPP4B.
- 1.7361 prot_P42336 [extracellular] + pmet_HMR_8816 [nucleus] -> ADP [nucleus] + H+ [nucleus] + phosphatidylinositol-3,4,5-trisphosphate [nucleus]. (No2), encoded by PIK3CA.
- 7.7809e-07 prot_O00329 [extracellular] + pmet_HMR_8816 [nucleus] -> ADP [nucleus] + H+ [nucleus] + phosphatidylinositol-3,4,5-trisphosphate [nucleus]. (No3), encoded by PIK3CD.

Subsystem: Inositol phosphate metabolism